A KEGG organism pathway
Organism: Rhizobium sp. Y9 (Prokaryotes > Bacteria > Alphaproteobacteria > Rhizobium)
The steps and any description are KEGG's general ones. This genome's genes are matched to them by orthology.
Only part of this genome's gene assignments is listed here.

Reactions
trans-Cinnamate => cis-3-(3-Carboxyethenyl)-3,5-cyclohexadiene-1,2-diol. trans-Cinnamate + Oxygen + NADH + H+ <=> cis-3-(3-Carboxyethenyl)-3,5-cyclohexadiene-1,2-diol + NAD+ (R06783, EC 1.14.12.19). Catalysed by 3-phenylpropionate/trans-cinnamate dioxygenase ferredoxin reductase component: BLX90_03350.
5-Carboxy-2-pentenoyl-CoA => (3S)-3-Hydroxyadipyl-CoA. 5-Carboxy-2-pentenoyl-CoA + H2O <=> (3S)-3-Hydroxyadipyl-CoA (R06942, EC 4.2.1.17). Catalysed by enoyl-CoA hydratase: BLX90_13150.
(3S)-3-Hydroxyadipyl-CoA => 3-Oxoadipyl-CoA. (3S)-3-Hydroxyadipyl-CoA + NAD+ <=> 3-Oxoadipyl-CoA + NADH + H+ (R06941, EC 1.1.1.157). Catalysed by 3-hydroxybutyryl-CoA dehydrogenase: BLX90_16185.
Phenylpropanoate => cis-3-(Carboxy-ethyl)-3,5-cyclo-hexadiene-1,2-diol. Phenylpropanoate + Oxygen + NADH + H+ <=> cis-3-(Carboxy-ethyl)-3,5-cyclo-hexadiene-1,2-diol + NAD+ (R06782, EC 1.14.12.19). Catalysed by 3-phenylpropionate/trans-cinnamate dioxygenase ferredoxin reductase component: BLX90_03350.
Phenylpyruvate <=> L-Phenylalanine. L-Phenylalanine + 2-Oxoglutarate <=> Phenylpyruvate + L-Glutamate (R00694, EC 2.6.1.1, 2.6.1.9). Catalysed by aspartate aminotransferase: BLX90_08525, BLX90_19630; histidinol-phosphate aminotransferase: BLX90_03340, BLX90_13420, BLX90_16270.
D-Phenylalanine => Phenylpyruvate. D-Phenylalanine + H2O + Quinone <=> Phenylpyruvate + Ammonia + Hydroquinone (R01374, EC 1.4.5.1). Catalysed by D-amino-acid dehydrogenase: BLX90_20755.
D-Phenylalanine <=> Phenylpyruvate. D-Phenylalanine + 2-Oxoglutarate <=> Phenylpyruvate + D-Glutamate (R01582, EC 2.6.1.21). Catalysed by D-alanine transaminase: BLX90_10025.
2-Phenylacetamide => Phenylacetic acid. 2-Phenylacetamide + H2O <=> Phenylacetic acid + Ammonia (R02540, EC 3.5.1.4). Catalysed by amidase: BLX90_18500.
L-Phenylalanine => 2-Phenylacetamide. L-Phenylalanine + Oxygen <=> 2-Phenylacetamide + CO2 (R00698, EC 1.11.1.21). Catalysed by catalase-peroxidase: BLX90_21555.

Name of this pathway: Phenylalanine metabolism - Rhizobium sp. Y9
KEGG pathway rhiy00360
Class: Metabolism > Amino acid metabolism
